Pathway: Metabolic pathways - Achromobacter sp. ES-001 (part 5 of 9)
KEGG pathway acha01100
Organism: Achromobacter sp. ES-001 (Prokaryotes > Bacteria > Betaproteobacteria > Achromobacter)
Projected from a reference pathway through KEGG orthologs, so not all of it need apply to this organism.

Photorespiration (module M00532, partly present)
Step 4: Hydrogen peroxide => Oxygen. 2 Hydrogen peroxide <=> Oxygen + 2 H2O (R00009, EC 1.11.1.6). Catalysed by catalase: KYT87_15570, KYT87_29655.
Step 5: From the product of step 3: Glyoxylate + L-Glutamate <=> 2-Oxoglutarate + Glycine. Glycine + 2-Oxoglutarate <=> Glyoxylate + L-Glutamate (R00372, EC 2.6.1.44, 2.6.1.-). Catalysed by alanine-glyoxylate transaminase / serine-glyoxylate transaminase / serine-pyruvate transaminase: KYT87_12705; 2-aminoadipate transaminase: KYT87_27975, KYT87_28925.
- Alternative to step 5: Glyoxylate <=> Glycine. L-Alanine + Glyoxylate <=> Pyruvate + Glycine (R00369, EC 2.6.1.44, 2.6.1.-). Catalysed by alanine-glyoxylate transaminase / serine-glyoxylate transaminase / serine-pyruvate transaminase: KYT87_12705; 2-aminoadipate transaminase: KYT87_27975, KYT87_28925.
Step 6: Glycine <=> L-Serine. Reaction R00945 (KYT87_02860, KYT87_05160), as in step 4 of module M00975.
Step 7: L-Serine + Glyoxylate <=> Hydroxypyruvate + Glycine (R00588, EC 2.6.1.45). Catalysed by alanine-glyoxylate transaminase / serine-glyoxylate transaminase / serine-pyruvate transaminase: KYT87_12705.
Step 8: Hydroxypyruvate <=> D-Glycerate. Reaction R01388 or R01392. No gene is listed for this step.
Step 9: D-Glycerate <=> 3-Phospho-D-glycerate. Reaction R01514. No gene is listed for this step.
Step 10: From the product of step 7: Glycine <=> Ammonia. Reaction R01221 (gcvP, lpdA, KYT87_13295, gcvT, gcvH), as in step 4 of module M00621.

Phenylacetate degradation, phenylaxetate => acetyl-CoA/succinyl-CoA (module M00878, partly present)
Step 1: Phenylacetic acid <=> Phenylacetyl-CoA. ATP + Phenylacetic acid + CoA <=> AMP + Diphosphate + Phenylacetyl-CoA (R02539, EC 6.2.1.30). Catalysed by phenylacetate-CoA ligase: paaF (KYT87_07545).
Step 2: Phenylacetyl-CoA <=> 2-(1,2-Epoxy-1,2-dihydrophenyl)acetyl-CoA. Phenylacetyl-CoA + Oxygen + NADPH + H+ <=> 2-(1,2-Epoxy-1,2-dihydrophenyl)acetyl-CoA + H2O + NADP+ (R09838, EC 1.14.13.149). Catalysed by ring-1,2-phenylacetyl-CoA epoxidase subunit PaaA: paaA (KYT87_07505); ring-1,2-phenylacetyl-CoA epoxidase subunit PaaB: paaB (KYT87_07510); ring-1,2-phenylacetyl-CoA epoxidase subunit PaaC: paaC (KYT87_07515); ring-1,2-phenylacetyl-CoA epoxidase subunit PaaD: paaJ (KYT87_07520); ring-1,2-phenylacetyl-CoA epoxidase subunit PaaE: paaK (KYT87_07525).
Step 3: 2-(1,2-Epoxy-1,2-dihydrophenyl)acetyl-CoA <=> 2-Oxepin-2(3H)-ylideneacetyl-CoA (R09837, EC 5.3.3.18). Catalysed by 2-(1,2-epoxy-1,2-dihydrophenyl)acetyl-CoA isomerase: paaG (KYT87_04010), paaG (KYT87_07535).
Step 4: 2-Oxepin-2(3H)-ylideneacetyl-CoA <=> 3-Oxo-5,6-dehydrosuberyl-CoA semialdehyde. Reaction R09836. No gene is listed for this step.
Step 5: 3-Oxo-5,6-dehydrosuberyl-CoA semialdehyde <=> 3-Oxo-5,6-dehydrosuberyl-CoA. Reaction R09820. No gene is listed for this step.
Step 6: 3-Oxo-5,6-dehydrosuberyl-CoA <=> 5-Carboxy-2-pentenoyl-CoA. 3-Oxo-5,6-dehydrosuberyl-CoA + CoA <=> 5-Carboxy-2-pentenoyl-CoA + Acetyl-CoA (R09839, EC 2.3.1.223). Catalysed by 2-(1,2-epoxy-1,2-dihydrophenyl)acetyl-CoA isomerase: paaG.
Step 7: 5-Carboxy-2-pentenoyl-CoA <=> (3S)-3-Hydroxyadipyl-CoA. 5-Carboxy-2-pentenoyl-CoA + H2O <=> (3S)-3-Hydroxyadipyl-CoA (R06942, EC 4.2.1.17). Catalysed by enoyl-CoA hydratase: KYT87_01755; 3-hydroxyacyl-CoA dehydrogenase / enoyl-CoA hydratase / 3-hydroxybutyryl-CoA epimerase: KYT87_18950.
Step 8: (3S)-3-Hydroxyadipyl-CoA <=> 3-Oxoadipyl-CoA. (3S)-3-Hydroxyadipyl-CoA + NAD+ <=> 3-Oxoadipyl-CoA + NADH + H+ (R06941, EC 1.1.1.157, 1.1.1.35). Catalysed by 3-hydroxybutyryl-CoA dehydrogenase: KYT87_01940, KYT87_10585, KYT87_18130, KYT87_26850; 3-hydroxyacyl-CoA dehydrogenase / enoyl-CoA hydratase / 3-hydroxybutyryl-CoA epimerase: KYT87_18950.
Step 9: 3-Oxoadipyl-CoA <=> Succinyl-CoA. Succinyl-CoA + Acetyl-CoA <=> CoA + 3-Oxoadipyl-CoA (R00829, EC 2.3.1.16). Catalysed by acetyl-CoA acyltransferase: KYT87_12430, KYT87_16685, KYT87_18965, KYT87_27270.

De novo pyrimidine biosynthesis, glutamine (+ PRPP) => UMP (module M00051, partly present)
Step 1: L-Glutamine <=> Carbamoyl phosphate. 2 ATP + L-Glutamine + HCO3- + H2O <=> 2 ADP + Orthophosphate + L-Glutamate + Carbamoyl phosphate (R00575, EC 6.3.5.5). Catalysed by carbamoyl-phosphate synthase large subunit: KYT87_11075, carB (KYT87_22295); carbamoyl-phosphate synthase small subunit: carA (KYT87_22300).
Step 2: Carbamoyl phosphate <=> N-Carbamoyl-L-aspartate. Carbamoyl phosphate + L-Aspartate <=> Orthophosphate + N-Carbamoyl-L-aspartate (R01397, EC 2.1.3.2). Catalysed by aspartate carbamoyltransferase catalytic subunit: KYT87_02520, KYT87_07935.
Step 3: N-Carbamoyl-L-aspartate <=> (S)-Dihydroorotate. (S)-Dihydroorotate + H2O <=> N-Carbamoyl-L-aspartate (R01993, EC 3.5.2.3). Catalysed by dihydroorotase: KYT87_02525, pyrC (KYT87_03370).
Step 4: (S)-Dihydroorotate <=> Orotate. (S)-Dihydroorotate + Quinone <=> Orotate + Hydroquinone (R01868, EC 1.3.5.2). Catalysed by dihydroorotate dehydrogenase: KYT87_04580.
Step 5: Orotate + 5-Phospho-alpha-D-ribose 1-diphosphate <=> Orotidine 5'-phosphate. Orotidine 5'-phosphate + Diphosphate <=> Orotate + 5-Phospho-alpha-D-ribose 1-diphosphate (R01870, EC 2.4.2.10). Catalysed by orotate phosphoribosyltransferase: pyrE (KYT87_28225).
Step 6: Orotidine 5'-phosphate <=> UMP. Orotidine 5'-phosphate <=> UMP + CO2 (R00965, EC 4.1.1.23). Catalysed by orotidine-5'-phosphate decarboxylase: pyrF (KYT87_24955).

Tryptophan metabolism, tryptophan => kynurenine => 2-aminomuconate (module M00038, partly present)
Step 1: L-Tryptophan <=> L-Formylkynurenine. Reaction R00678 (kynA), as in step 1 of module M00912.
Step 2: L-Formylkynurenine <=> L-Kynurenine. Reaction R01959 (kynB), as in step 2 of module M00912.
Step 3: L-Kynurenine <=> 3-Hydroxy-L-kynurenine. Reaction R01960. No gene is listed for this step.
Step 4: 3-Hydroxy-L-kynurenine <=> 3-Hydroxyanthranilate. Reaction R02668 (kynU), as in step 4 of module M00912.
Step 5: 3-Hydroxyanthranilate <=> 2-Amino-3-carboxymuconate semialdehyde. Reaction R02665 (KYT87_24865), as in step 5 of module M00912.
Step 6: 2-Amino-3-carboxymuconate semialdehyde <=> 2-Aminomuconate semialdehyde. 2-Amino-3-carboxymuconate semialdehyde <=> 2-Aminomuconate semialdehyde + CO2 (R04323, EC 4.1.1.45). Catalysed by aminocarboxymuconate-semialdehyde decarboxylase: KYT87_24870.
Step 7: 2-Aminomuconate semialdehyde <=> 2-Aminomuconate. 2-Aminomuconate semialdehyde + NAD+ + H2O <=> 2-Aminomuconate + H+ + NADH (R03889, EC 1.2.1.32). Catalysed by aminomuconate-semialdehyde/2-hydroxymuconate-6-semialdehyde dehydrogenase: KYT87_24630.

NAD biosynthesis, aspartate => quinolinate => NAD (module M00115, partly present)
Step 1: L-Aspartate <=> Iminoaspartate. L-Aspartate + NAD+ <=> Iminoaspartate + NADH + H+ (R07410, EC 1.4.1.21). Catalysed by aspartate dehydrogenase: KYT87_18040. Alternatively: L-Aspartate + NADP+ <=> Iminoaspartate + NADPH + H+ (R07407, EC 1.4.1.21). Catalysed by aspartate dehydrogenase: KYT87_18040.
Step 2: Iminoaspartate <=> Quinolinate. Reaction R04292. No gene is listed for this step.
Step 3: Quinolinate <=> Nicotinate D-ribonucleotide. Reaction R03348 (nadC), as in step 7 of module M00912.
Step 4: Nicotinate D-ribonucleotide <=> Deamino-NAD+. Reaction R03005 (nadD), as in step 8 of module M00912.
Step 5: Deamino-NAD+ <=> NAD+. Reaction R00189 (nadE), as in step 9 of module M00912. Alternatively: Reaction R00257 (KYT87_10715), as in step 9 of module M00912.

Nicotinate degradation, nicotinate => fumarate (module M00622, partly present)
Step 1: Nicotinate <=> 6-Hydroxynicotinate. Nicotinate + H2O + 2 Ferricytochrome <=> 6-Hydroxynicotinate + 2 Ferrocytochrome + 2 H+ (R09473, EC 1.17.2.1). Catalysed by nicotinate dehydrogenase subunit B: KYT87_26355.
Step 2: 6-Hydroxynicotinate <=> 2,5-Dihydroxypyridine. 6-Hydroxynicotinate + NADH + Oxygen + H+ <=> 2,5-Dihydroxypyridine + NAD+ + CO2 + H2O (R08764, EC 1.14.13.114). Catalysed by 6-hydroxynicotinate 3-monooxygenase: KYT87_26330.
Step 3: 2,5-Dihydroxypyridine <=> N-Formylmaleamic acid. 2,5-Dihydroxypyridine + Oxygen <=> N-Formylmaleamic acid (R09125, EC 1.13.11.9). Catalysed by 2,5-dihydroxypyridine 5,6-dioxygenase: KYT87_26345.
Step 4: N-Formylmaleamic acid <=> Maleamate. N-Formylmaleamic acid + H2O <=> Maleamate + Formate (R09126, EC 3.5.1.106). Catalysed by N-formylmaleamate deformylase: KYT87_26340.
Step 5: Maleamate <=> Maleic acid. Maleic acid + Ammonia <=> Maleamate + H2O (R03540, EC 3.5.1.107). Catalysed by maleamate amidohydrolase: KYT87_26350.
Step 6: Maleic acid <=> Fumarate (R01087, EC 5.2.1.1). Catalysed by maleate isomerase: KYT87_26335.

Thiamine biosynthesis, prokaryotes, AIR (+ DXP/tyrosine) => TMP/TPP (module M00127, partly present)
Step 1: Sulfur-carrier protein <=> Adenylyl-[sulfur-carrier protein]. Reaction R07459. No gene is listed for this step.
Step 2: Adenylyl-[sulfur-carrier protein] <=> Thiocarboxy-[sulfur-carrier protein]. Reaction R07461. No gene is listed for this step.
Step 3: New starting compound: L-Tyrosine <=> Iminoglycine. Reaction R10246. No gene is listed for this step.
Step 4: 1-Deoxy-D-xylulose 5-phosphate + Iminoglycine + Thiocarboxy-[sulfur-carrier protein] <=> 2-[(2R,5Z)-2-Carboxy-4-methylthiazol-5(2H)-ylidene]ethyl phosphate. 1-Deoxy-D-xylulose 5-phosphate + Iminoglycine + Thiocarboxy-[sulfur-carrier protein] <=> 2-[(2R,5Z)-2-Carboxy-4-methylthiazol-5(2H)-ylidene]ethyl phosphate + Sulfur-carrier protein + 2 H2O (R10247, EC 2.8.1.10). Catalysed by thiazole synthase: KYT87_02185.
Step 5: 2-[(2R,5Z)-2-Carboxy-4-methylthiazol-5(2H)-ylidene]ethyl phosphate <=> 2-(2-Carboxy-4-methylthiazol-5-yl)ethyl phosphate. Reaction R09977. No gene is listed for this step.
Step 6: New starting compound: Aminoimidazole ribotide <=> 4-Amino-2-methyl-5-(phosphooxymethyl)pyrimidine. Aminoimidazole ribotide + S-Adenosyl-L-methionine <=> 4-Amino-2-methyl-5-(phosphooxymethyl)pyrimidine + 5'-Deoxyadenosine + L-Methionine + Formate + CO (R03472, EC 4.1.99.17). Catalysed by phosphomethylpyrimidine synthase: thiC (KYT87_27765).
Step 7: 4-Amino-2-methyl-5-(phosphooxymethyl)pyrimidine <=> 4-Amino-5-hydroxymethyl-2-methylpyrimidine diphosphate. Reaction R04509 (thiD, KYT87_02500), as in step 3 of module M00899.
Step 8: 4-Amino-5-hydroxymethyl-2-methylpyrimidine diphosphate + 2-(2-Carboxy-4-methylthiazol-5-yl)ethyl phosphate <=> Thiamin monophosphate. 4-Amino-5-hydroxymethyl-2-methylpyrimidine diphosphate + 2-(2-Carboxy-4-methylthiazol-5-yl)ethyl phosphate <=> Thiamin monophosphate + Diphosphate + CO2 (R10712, EC 2.5.1.3). Catalysed by thiamine-phosphate pyrophosphorylase: thiE.
Step 9: Thiamin monophosphate <=> Thiamin diphosphate. ATP + Thiamin monophosphate <=> ADP + Thiamin diphosphate (R00617, EC 2.7.4.16). Catalysed by thiamine-monophosphate kinase: thiL (KYT87_24970).

Pyridoxal phosphate biosynthesis, erythrose-4P => pyridoxal-P (module M00124, partly present)
Step 1: D-Erythrose 4-phosphate <=> 4-Phospho-D-erythronate. Reaction R01825. No gene is listed for this step.
Step 2: 4-Phospho-D-erythronate <=> 2-Oxo-3-hydroxy-4-phosphobutanoate. Reaction R04210. No gene is listed for this step.
Step 3: 2-Oxo-3-hydroxy-4-phosphobutanoate <=> O-Phospho-4-hydroxy-L-threonine. O-Phospho-4-hydroxy-L-threonine + 2-Oxoglutarate <=> 2-Oxo-3-hydroxy-4-phosphobutanoate + L-Glutamate (R05085, EC 2.6.1.52). Catalysed by phosphoserine aminotransferase: serC.
Step 4: O-Phospho-4-hydroxy-L-threonine <=> 2-Amino-3-oxo-4-phosphonooxybutyrate. O-Phospho-4-hydroxy-L-threonine + NAD+ <=> 2-Amino-3-oxo-4-phosphonooxybutyrate + NADH + H+ (R05681, EC 1.1.1.262). Catalysed by 4-hydroxythreonine-4-phosphate dehydrogenase: pdxA (KYT87_07850), KYT87_18235.
Step 5: 2-Amino-3-oxo-4-phosphonooxybutyrate <=> 3-Amino-2-oxopropyl phosphate. 2-Amino-3-oxo-4-phosphonooxybutyrate <=> 3-Amino-2-oxopropyl phosphate + CO2 (R07406, EC 1.1.1.262). Catalysed by 4-hydroxythreonine-4-phosphate dehydrogenase: pdxA, KYT87_18235.
Step 6: 3-Amino-2-oxopropyl phosphate <=> Pyridoxine phosphate. 3-Amino-2-oxopropyl phosphate + 1-Deoxy-D-xylulose 5-phosphate <=> Pyridoxine phosphate + Orthophosphate + 2 H2O (R05838, EC 2.6.99.2). Catalysed by pyridoxine 5-phosphate synthase: KYT87_18375.
Step 7: Pyridoxine phosphate <=> Pyridoxal phosphate. Pyridoxine phosphate + Oxygen <=> Hydrogen peroxide + Pyridoxal phosphate (R00278, EC 1.4.3.5). Catalysed by pyridoxamine 5'-phosphate oxidase: pdxH (KYT87_04155).

Trehalose biosynthesis, D-glucose-1P => trehalose (module M00565, partly present)
Step 1: D-Glucose 1-phosphate <=> ADP-glucose. Reaction R00948. No gene is listed for this step.
Step 2: ADP-glucose <=> Amylose. ADP-glucose + Amylose <=> ADP + Amylose (R02421, EC 2.4.1.21). Catalysed by starch synthase: glgA (KYT87_14525).
Step 3: Amylose <=> Starch (R02110, EC 2.4.1.18). Catalysed by 1,4-alpha-glucan branching enzyme: glgB (KYT87_14540).
Step 4: Starch <=> Maltodextrin. Starch + n H2O <=> (n+1) Maltodextrin (R11261, EC 3.2.1.68). Catalysed by isoamylase: glgX (KYT87_14545).
Step 5: Maltodextrin <=> 1-alpha-D-[(1->4)-alpha-D-Glucosyl](n-1)-alpha-D-glucopyranoside (R01824, EC 5.4.99.15). Catalysed by (1->4)-alpha-D-glucan 1-alpha-D-glucosylmutase: treY (KYT87_14560).
Step 6: 1-alpha-D-[(1->4)-alpha-D-Glucosyl](n-1)-alpha-D-glucopyranoside <=> alpha,alpha-Trehalose. 1-alpha-D-[(1->4)-alpha-D-Glucosyl](n-1)-alpha-D-glucopyranoside + H2O <=> alpha,alpha-Trehalose + Maltodextrin (R11256, EC 3.2.1.141). Catalysed by maltooligosyltrehalose trehalohydrolase: treZ (KYT87_14550).

Pyrimidine deoxyribonucleotide biosynthesis, UDP => dTTP (module M00938, partly present)
Step 1: UDP <=> dUDP. Reaction R02018 (KYT87_02715, KYT87_02710), as in step 7 of module M00053.
Step 2: dUDP <=> dUTP. Reaction R02331 (ndk), as in step 8 of module M00053.
Step 3: dUTP <=> dUMP. Reaction R02100. No gene is listed for this step.
Step 4: dUMP <=> dTMP. dUMP + 5,10-Methylenetetrahydrofolate <=> Dihydrofolate + dTMP (R02101, EC 2.1.1.45). Catalysed by thymidylate synthase: KYT87_25310.
Step 5: dTMP <=> dTDP. ATP + dTMP <=> ADP + dTDP (R02094, EC 2.7.4.9). Catalysed by dTMP kinase: tmk (KYT87_11685).
Step 6: dTDP <=> dTTP. ATP + dTDP <=> ADP + dTTP (R02093, EC 2.7.4.6). Catalysed by nucleoside-diphosphate kinase: ndk.

Pyrimidine degradation, uracil => beta-alanine, thymine => 3-aminoisobutanoate (module M00046, partly present)
Step 1: Uracil <=> 5,6-Dihydrouracil. Reaction R00978 or R00977. No gene is listed for this step.
Step 2: 5,6-Dihydrouracil <=> 3-Ureidopropionate. 5,6-Dihydrouracil + H2O <=> 3-Ureidopropionate (R02269, EC 3.5.2.2). Catalysed by dihydropyrimidinase: hydA (KYT87_29080).
Step 3: 3-Ureidopropionate <=> beta-Alanine. 3-Ureidopropionate + H2O <=> beta-Alanine + CO2 + Ammonia (R00905, EC 3.5.1.6). Catalysed by beta-ureidopropionase / N-carbamoyl-L-amino-acid hydrolase: uraD (KYT87_06980), KYT87_09840, KYT87_10370, KYT87_14745.
Step 4: New starting compound: Thymine <=> (R)-5,6-Dihydrothymine. Reaction R01415 or R11026. No gene is listed for this step.
Step 5: (R)-5,6-Dihydrothymine <=> (R)-3-Ureidoisobutyrate. (R)-5,6-Dihydrothymine + H2O <=> (R)-3-Ureidoisobutyrate (R03055, EC 3.5.2.2). Catalysed by dihydropyrimidinase: hydA.
Step 6: (R)-3-Ureidoisobutyrate <=> (R)-3-Amino-2-methylpropanoate. (R)-3-Ureidoisobutyrate + H2O <=> (R)-3-Amino-2-methylpropanoate + CO2 + Ammonia (R04666, EC 3.5.1.6). Catalysed by beta-ureidopropionase / N-carbamoyl-L-amino-acid hydrolase: uraD, KYT87_09840, KYT87_10370, KYT87_14745.

Glucuronate degradation, glucuronate => pyruvate + glyceraldehyde-3P (module M00061, partly present)
Step 1: D-Glucuronate <=> D-Fructuronate. Reaction R01482. No gene is listed for this step.
Step 2: D-Fructuronate <=> D-Mannonate. D-Mannonate + NAD+ <=> D-Fructuronate + NADH + H+ (R02454, EC 1.1.1.57). Catalysed by fructuronate reductase: KYT87_02235, KYT87_24905.
Step 3: D-Mannonate <=> 2-Dehydro-3-deoxy-D-gluconate. D-Mannonate <=> 2-Dehydro-3-deoxy-D-gluconate + H2O (R05606, EC 4.2.1.8). Catalysed by mannonate dehydratase: KYT87_24840; mannonate dehydratase: KYT87_02230.
Step 4: 2-Dehydro-3-deoxy-D-gluconate <=> 2-Dehydro-3-deoxy-6-phospho-D-gluconate. ATP + 2-Dehydro-3-deoxy-D-gluconate <=> ADP + 2-Dehydro-3-deoxy-6-phospho-D-gluconate (R01541, EC 2.7.1.45). Catalysed by 2-dehydro-3-deoxygluconokinase: KYT87_04235.
Step 5: 2-Dehydro-3-deoxy-6-phospho-D-gluconate <=> Pyruvate + D-Glyceraldehyde 3-phosphate. 2-Dehydro-3-deoxy-6-phospho-D-gluconate <=> D-Glyceraldehyde 3-phosphate + Pyruvate (R05605, EC 4.1.2.14). Catalysed by 2-dehydro-3-deoxyphosphogluconate aldolase / (4S)-4-hydroxy-2-oxoglutarate aldolase: KYT87_04230.

Pantothenate biosynthesis, valine/L-aspartate => pantothenate (module M00119, partly present)
Step 1: L-Valine <=> 3-Methyl-2-oxobutanoic acid. Reaction R01214 (KYT87_06350), as in step 5 of module M00019.
Step 2: 3-Methyl-2-oxobutanoic acid <=> 2-Dehydropantoate. Reaction R01226. No gene is listed for this step.
Step 3: 2-Dehydropantoate <=> (R)-Pantoate. (R)-Pantoate + NADP+ <=> 2-Dehydropantoate + NADPH + H+ (R02472, EC 1.1.1.169). Catalysed by 2-dehydropantoate 2-reductase: panE (KYT87_00240), KYT87_20145, KYT87_20575.
Step 4: New starting compound: L-Aspartate <=> beta-Alanine. L-Aspartate <=> beta-Alanine + CO2 (R00489, EC 4.1.1.11). Catalysed by aspartate 1-decarboxylase: KYT87_08985.
Step 5: (R)-Pantoate + beta-Alanine <=> Pantothenate. ATP + (R)-Pantoate + beta-Alanine <=> AMP + Diphosphate + Pantothenate (R02473, EC 6.3.2.1). Catalysed by pantoate--beta-alanine ligase: panC (KYT87_02280).

Homoprotocatechuate degradation, homoprotocatechuate => 2-oxohept-3-enedioate (module M00533, partly present)
Step 1: 3,4-Dihydroxyphenylacetate <=> 2-Hydroxy-5-carboxymethylmuconate semialdehyde. 3,4-Dihydroxyphenylacetate + Oxygen <=> 2-Hydroxy-5-carboxymethylmuconate semialdehyde (R03303, EC 1.13.11.15). Catalysed by 3,4-dihydroxyphenylacetate 2,3-dioxygenase: hpaD (KYT87_17395).
Step 2: 2-Hydroxy-5-carboxymethylmuconate semialdehyde <=> 5-Carboxymethyl-2-hydroxymuconate. 2-Hydroxy-5-carboxymethylmuconate semialdehyde + NAD+ + H2O <=> 5-Carboxymethyl-2-hydroxymuconate + NADH + H+ (R04418, EC 1.2.1.60). Catalysed by 5-carboxymethyl-2-hydroxymuconic-semialdehyde dehydrogenase: hpaE (KYT87_17400).
Step 3: 5-Carboxymethyl-2-hydroxymuconate <=> 5-Carboxy-2-oxohept-3-enedioate. Reaction R04379. No gene is listed for this step.
Step 4: 5-Carboxy-2-oxohept-3-enedioate <=> 2-Hydroxyhepta-2,4-dienedioate. 5-Carboxy-2-oxohept-3-enedioate <=> 2-Hydroxyhepta-2,4-dienedioate + CO2 (R04380, EC 4.1.1.68). Catalysed by 5-oxopent-3-ene-1,2,5-tricarboxylate decarboxylase / 2-hydroxyhepta-2,4-diene-1,7-dioate isomerase: KYT87_17405, KYT87_17410.
Step 5: 2-Hydroxyhepta-2,4-dienedioate <=> 2-Oxohept-3-enedioate. 2-Oxohept-3-enedioate <=> 2-Hydroxyhepta-2,4-dienedioate (R04134, EC 5.3.3.-). Catalysed by 5-oxopent-3-ene-1,2,5-tricarboxylate decarboxylase / 2-hydroxyhepta-2,4-diene-1,7-dioate isomerase: KYT87_17405, KYT87_17410.

Benzoate degradation, cyclohexanecarboxylic acid =>pimeloyl-CoA (module M00540, partly present)
Step 1: Cyclohexane-1-carboxylate <=> Cyclohexane-1-carbonyl-CoA. Cyclohexane-1-carboxylate + CoA + ATP <=> Cyclohexane-1-carbonyl-CoA + AMP + Diphosphate (R05620, EC 6.2.1.-). Catalysed by cyclohexanecarboxylate-CoA ligase: aliA (KYT87_17860).
Step 2: Cyclohexane-1-carbonyl-CoA <=> Cyclohex-1-ene-1-carbonyl-CoA. Cyclohexane-1-carbonyl-CoA + Acceptor <=> Cyclohex-1-ene-1-carbonyl-CoA + Reduced acceptor (R05619, EC 1.3.-.-). Catalysed by cyclohexanecarboxyl-CoA dehydrogenase: aliB (KYT87_17865).
Step 3: Cyclohex-1-ene-1-carbonyl-CoA <=> 2-Hydroxycyclohexane-1-carbonyl-CoA. Reaction R05600. No gene is listed for this step.
Step 4: 2-Hydroxycyclohexane-1-carbonyl-CoA <=> 2-Oxocyclohexane-1-carbonyl-CoA. 2-Hydroxycyclohexane-1-carbonyl-CoA + NAD+ <=> 2-Oxocyclohexane-1-carbonyl-CoA + NADH + H+ (R05582, EC 1.1.1.-). Catalysed by 2-hydroxycyclohexanecarboxyl-CoA dehydrogenase: badH (KYT87_17875).
Step 5: 2-Oxocyclohexane-1-carbonyl-CoA <=> Pimeloyl-CoA. 2-Oxocyclohexane-1-carbonyl-CoA + H2O <=> Pimeloyl-CoA (R05592, EC 3.1.2.-). Catalysed by 2-ketocyclohexanecarboxyl-CoA hydrolase: badI (KYT87_17870).

Purine degradation, xanthine => urea (module M00546, partly present)
Step 1: Xanthine <=> Urate. Reaction R02103 (KYT87_19765, KYT87_19770, paoA), as in step 7 of module M00958.
Step 2: Urate <=> 5-Hydroxyisourate. Urate + NADH + H+ + Oxygen <=> 5-Hydroxyisourate + NAD+ + H2O (R09514, EC 1.14.13.113). Catalysed by FAD-dependent urate hydroxylase: KYT87_12075.
Step 3: 5-Hydroxyisourate <=> 5-Hydroxy-2-oxo-4-ureido-2,5-dihydro-1H-imidazole-5-carboxylate. 5-Hydroxyisourate + H2O <=> 5-Hydroxy-2-oxo-4-ureido-2,5-dihydro-1H-imidazole-5-carboxylate (R06601, EC 3.5.2.17). Catalysed by 5-hydroxyisourate hydrolase: uraH (KYT87_06990).
Step 4: 5-Hydroxy-2-oxo-4-ureido-2,5-dihydro-1H-imidazole-5-carboxylate <=> (S)-Allantoin. Reaction R06604. No gene is listed for this step.
Step 5: (S)-Allantoin <=> Allantoate. (S)-Allantoin + H2O <=> Allantoate (R02425, EC 3.5.2.5). Catalysed by allantoinase: KYT87_11885; allantoinase: puuE (KYT87_06985).
Step 6: Allantoate <=> Urea. Reaction R02422. No gene is listed for this step.

Benzoate degradation, benzoate => catechol / methylbenzoate => methylcatechol (module M00551, partly present)
Step 1: Benzoate <=> (1R,6S)-1,6-Dihydroxycyclohexa-2,4-diene-1-carboxylate. Reaction R05621. No gene is listed for this step.
Step 2: (1R,6S)-1,6-Dihydroxycyclohexa-2,4-diene-1-carboxylate <=> Catechol. (1R,6S)-1,6-Dihydroxycyclohexa-2,4-diene-1-carboxylate + NAD+ <=> Catechol + NADH + CO2 + H+ (R00813, EC 1.3.1.25). Catalysed by dihydroxycyclohexadiene carboxylate dehydrogenase: KYT87_16025.
Step 3: New starting compound: Toluate <=> cis-1,2-Dihydroxy-4-methylcyclohexa-3,5-diene-1-carboxylate. Reaction R05290. No gene is listed for this step.
Step 4: cis-1,2-Dihydroxy-4-methylcyclohexa-3,5-diene-1-carboxylate <=> 4-Methylcatechol. cis-1,2-Dihydroxy-4-methylcyclohexa-3,5-diene-1-carboxylate + NAD+ <=> 4-Methylcatechol + CO2 + NADH + H+ (R05292, EC 1.3.1.67). Catalysed by dihydroxycyclohexadiene carboxylate dehydrogenase: KYT87_16025.
Step 5: New starting compound: o-Toluate <=> 1,2-Dihydroxy-6-methylcyclohexa-3,5-dienecarboxylate. Reaction R05428. No gene is listed for this step.
Step 6: 1,2-Dihydroxy-6-methylcyclohexa-3,5-dienecarboxylate <=> 2,3-Dihydroxytoluene. 1,2-Dihydroxy-6-methylcyclohexa-3,5-dienecarboxylate + NAD+ <=> 2,3-Dihydroxytoluene + NADH + CO2 + H+ (R05314, EC 1.3.1.68). Catalysed by dihydroxycyclohexadiene carboxylate dehydrogenase: KYT87_16025.
Step 7: New starting compound: m-Methylbenzoate <=> 1,6-Dihydroxy-5-methylcyclohexa-2,4-dienecarboxylate. Reaction R05665. No gene is listed for this step.
Step 8: 1,6-Dihydroxy-5-methylcyclohexa-2,4-dienecarboxylate <=> 2,3-Dihydroxytoluene. 1,6-Dihydroxy-5-methylcyclohexa-2,4-dienecarboxylate + NAD+ <=> 2,3-Dihydroxytoluene + CO2 + NADH + H+ (R05309, EC 1.3.1.-). Catalysed by dihydroxycyclohexadiene carboxylate dehydrogenase: KYT87_16025.

Hydroxyproline degradation, trans-4-hydroxy-L-proline => 2-oxoglutarate (module M00948, partly present)
Step 1: Hydroxyproline <=> cis-4-Hydroxy-D-proline (R03296, EC 5.1.1.8). Catalysed by 4-hydroxyproline epimerase: KYT87_07075.
Step 2: cis-4-Hydroxy-D-proline <=> 1-Pyrroline-4-hydroxy-2-carboxylate. cis-4-Hydroxy-D-proline + Acceptor <=> 1-Pyrroline-4-hydroxy-2-carboxylate + Reduced acceptor (R11428, EC 1.5.99.-). Catalysed by D-hydroxyproline dehydrogenase subunit beta: KYT87_07070; D-hydroxyproline dehydrogenase subunit alpha: KYT87_07065.
Step 3: 1-Pyrroline-4-hydroxy-2-carboxylate <=> 2,5-Dioxopentanoate. 1-Pyrroline-4-hydroxy-2-carboxylate + H2O <=> 2,5-Dioxopentanoate + Ammonia (R02280, EC 3.5.4.22). Catalysed by 1-pyrroline-4-hydroxy-2-carboxylate deaminase: KYT87_03100, KYT87_07080.
Step 4: 2,5-Dioxopentanoate <=> 2-Oxoglutarate. 2,5-Dioxopentanoate + NADP+ + H2O <=> 2-Oxoglutarate + NADPH + H+ (R00264, EC 1.2.1.26, 1.2.1.3). Catalysed by aldehyde dehydrogenase (NAD+): KYT87_10625, KYT87_25720; 2,5-dioxopentanoate dehydrogenase: KYT87_14845, KYT87_24805.

CDP-Abe biosynthesis, Glc-1P => CDP-Abe (module M01030, partly present)
Step 1: D-Glucose 1-phosphate <=> CDP-glucose. CTP + D-Glucose 1-phosphate <=> Diphosphate + CDP-glucose (R00956, EC 2.7.7.33). Catalysed by glucose-1-phosphate cytidylyltransferase: rfbF (KYT87_11110).
Step 2: CDP-glucose <=> CDP-4-dehydro-6-deoxy-D-glucose. CDP-glucose <=> CDP-4-dehydro-6-deoxy-D-glucose + H2O (R02426, EC 4.2.1.45). Catalysed by CDP-glucose 4,6-dehydratase: rfbG (KYT87_11105).
Step 3: CDP-4-dehydro-6-deoxy-D-glucose <=> CDP-4-dehydro-3,6-dideoxy-D-glucose. CDP-4-dehydro-3,6-dideoxy-D-glucose + NAD+ + H2O <=> CDP-4-dehydro-6-deoxy-D-glucose + NADH + H+ (R03391, EC 1.17.1.1). Catalysed by CDP-4-dehydro-6-deoxyglucose reductase, E3: KYT87_01505, KYT87_08990. Alternatively: CDP-4-dehydro-3,6-dideoxy-D-glucose + NADP+ + H2O <=> CDP-4-dehydro-6-deoxy-D-glucose + NADPH + H+ (R03392, EC 1.17.1.1). Catalysed by CDP-4-dehydro-6-deoxyglucose reductase, E3: KYT87_01505, KYT87_08990.
Step 4: CDP-4-dehydro-3,6-dideoxy-D-glucose <=> CDP-abequose. Reaction R08711. No gene is listed for this step.

GABA (gamma-Aminobutyrate) shunt (module M00027, partly present)
Step 1: L-Glutamate <=> 4-Aminobutanoate. Reaction R00261. No gene is listed for this step.
Step 2: 4-Aminobutanoate <=> Succinate semialdehyde. 4-Aminobutanoate + 2-Oxoglutarate <=> Succinate semialdehyde + L-Glutamate (R01648, EC 2.6.1.19). Catalysed by 4-aminobutyrate aminotransferase: KYT87_18805.
Step 3: Succinate semialdehyde <=> Succinate. Succinate semialdehyde + NAD+ + H2O <=> Succinate + NADH + H+ (R00713, EC 1.2.1.16). Catalysed by succinate-semialdehyde dehydrogenase / glutarate-semialdehyde dehydrogenase: KYT87_00420, KYT87_18810, KYT87_29245. Alternatively: Succinate semialdehyde + NADP+ + H2O <=> Succinate + NADPH + H+ (R00714, EC 1.2.1.16, 1.2.1.79). Catalysed by succinate-semialdehyde dehydrogenase / glutarate-semialdehyde dehydrogenase: KYT87_00420, KYT87_18810, KYT87_29245.

Methionine degradation (module M00035, partly present)
Step 1: L-Methionine <=> S-Adenosyl-L-methionine. Orthophosphate + Diphosphate + S-Adenosyl-L-methionine <=> ATP + L-Methionine + H2O (R00177, EC 2.5.1.6). Catalysed by S-adenosylmethionine synthetase: metK (KYT87_28590).
Step 2: S-Adenosyl-L-methionine <=> S-Adenosyl-L-homocysteine. S-Adenosyl-L-methionine + DNA cytosine <=> S-Adenosyl-L-homocysteine + 5-Methylcytosine in DNA (R04858, EC 2.1.1.37). Catalysed by DNA (cytosine-5)-methyltransferase 1: KYT87_21960.
Step 3: S-Adenosyl-L-homocysteine <=> L-Homocysteine. S-Adenosyl-L-homocysteine + H2O <=> Adenosine + L-Homocysteine (R00192, EC 3.13.2.1). Catalysed by adenosylhomocysteinase: ahcY (KYT87_28450).
Step 4: L-Serine + L-Homocysteine <=> L-Cystathionine. Reaction R01290. No gene is listed for this step.

C1-unit interconversion, prokaryotes (module M00140, partly present)
Step 1: Tetrahydrofolate <=> 5,10-Methylenetetrahydrofolate. Reaction R00945 (KYT87_02860, KYT87_05160), as in step 4 of module M00975.
Step 2: 5,10-Methylenetetrahydrofolate <=> 5,10-Methenyltetrahydrofolate. 5,10-Methylenetetrahydrofolate + NADP+ <=> 5,10-Methenyltetrahydrofolate + NADPH (R01220, EC 1.5.1.5). Catalysed by methylenetetrahydrofolate dehydrogenase (NADP+) / methenyltetrahydrofolate cyclohydrolase: folD (KYT87_11025).
Step 3: 5,10-Methenyltetrahydrofolate <=> 10-Formyltetrahydrofolate. 5,10-Methenyltetrahydrofolate + H2O <=> 10-Formyltetrahydrofolate + H+ (R01655, EC 3.5.4.9). Catalysed by methylenetetrahydrofolate dehydrogenase (NADP+) / methenyltetrahydrofolate cyclohydrolase: folD.
Step 4: 10-Formyltetrahydrofolate <=> Tetrahydrofolate. Reaction R00943. No gene is listed for this step.

Assimilatory sulfate reduction, sulfate => H2S (module M00176, partly present)
Step 1: Sulfate <=> Adenylyl sulfate. ATP + Sulfate <=> Diphosphate + Adenylyl sulfate (R00529, EC 2.7.7.4). Catalysed by sulfate adenylyltransferase subunit 1: KYT87_07455; sulfate adenylyltransferase subunit 2: cysD (KYT87_07450).
Step 2: Adenylyl sulfate <=> 3'-Phosphoadenylyl sulfate. Reaction R00509. No gene is listed for this step.
Step 3: 3'-Phosphoadenylyl sulfate <=> Sulfite. Thioredoxin + 3'-Phosphoadenylyl sulfate <=> Thioredoxin disulfide + Sulfite + Adenosine 3',5'-bisphosphate (R02021, EC 1.8.4.8). Catalysed by phosphoadenosine phosphosulfate reductase: KYT87_07445.
Step 4: Sulfite <=> Hydrogen sulfide. Hydrogen sulfide + 3 NADP+ + 3 H2O <=> Sulfite + 3 NADPH + 3 H+ (R00858, EC 1.8.1.2). Catalysed by sulfite reductase (NADPH) flavoprotein alpha-component: KYT87_17475; sulfite reductase (NADPH) hemoprotein beta-component: KYT87_26940.

Isoleucine biosynthesis, pyruvate => 2-oxobutanoate (module M00535, partly present)
Step 1: Pyruvate <=> (R)-2-Methylmalate. Reaction R07399. No gene is listed for this step.
Step 2: (R)-2-Methylmalate <=> 2-Methylmaleate. (R)-2-Methylmalate <=> 2-Methylmaleate + H2O (R03896, EC 4.2.1.35). Catalysed by 3-isopropylmalate/(R)-2-methylmalate dehydratase large subunit: leuC, KYT87_10925; 3-isopropylmalate/(R)-2-methylmalate dehydratase small subunit: leuD, KYT87_10930.
Step 3: 2-Methylmaleate <=> D-erythro-3-Methylmalate. 2-Methylmaleate + H2O <=> D-erythro-3-Methylmalate (R03898, EC 4.2.1.35). Catalysed by 3-isopropylmalate/(R)-2-methylmalate dehydratase large subunit: leuC, KYT87_10925; 3-isopropylmalate/(R)-2-methylmalate dehydratase small subunit: leuD, KYT87_10930.
Step 4: D-erythro-3-Methylmalate <=> 2-Oxobutanoate. 2-Oxobutanoate + CO2 + NADH + H+ <=> D-erythro-3-Methylmalate + NAD+ (R00994, EC 1.1.1.85). Catalysed by 3-isopropylmalate dehydrogenase: leuB.

Guanine ribonucleotide degradation, GMP => Urate (module M00959, partly present)
Step 1: GMP <=> Guanosine. GMP + H2O <=> Guanosine + Orthophosphate (R01227, EC 3.1.3.5). Catalysed by 5'-nucleotidase: KYT87_26745; 5'/3'-nucleotidase: surE.
Step 2: Guanosine <=> Guanine. Guanosine + Orthophosphate <=> Guanine + alpha-D-Ribose 1-phosphate (R02147, EC 2.4.2.1). Catalysed by purine-nucleoside/S-methyl-5'-thioadenosine phosphorylase / adenosine deaminase: pgeF.
Step 3: Guanine <=> Xanthine. Reaction R01676. No gene is listed for this step.
Step 4: Xanthine <=> Urate. Reaction R02103 (KYT87_19765, KYT87_19770, paoA), as in step 7 of module M00958.

C10-C20 isoprenoid biosynthesis, bacteria (module M00364, partly present)
Step 1: Dimethylallyl diphosphate + Isopentenyl diphosphate <=> Geranyl diphosphate. Dimethylallyl diphosphate + Isopentenyl diphosphate <=> Diphosphate + Geranyl diphosphate (R01658, EC 2.5.1.1). Catalysed by farnesyl diphosphate synthase: KYT87_07795.
Step 2: Geranyl diphosphate + Isopentenyl diphosphate <=> trans,trans-Farnesyl diphosphate. Geranyl diphosphate + Isopentenyl diphosphate <=> Diphosphate + trans,trans-Farnesyl diphosphate (R02003, EC 2.5.1.10). Catalysed by farnesyl diphosphate synthase: KYT87_07795.
Step 3: trans,trans-Farnesyl diphosphate + Isopentenyl diphosphate <=> Geranylgeranyl diphosphate. Reaction R02061. No gene is listed for this step.

UDP-Glc biosynthesis, Glc => UDP-Glc (module M00549, partly present)
Step 1: alpha-D-Glucose <=> alpha-D-Glucose 6-phosphate. Reaction R01786 or R02189. No gene is listed for this step.
Step 2: alpha-D-Glucose 6-phosphate <=> D-Glucose 1-phosphate. D-Glucose 1-phosphate <=> alpha-D-Glucose 6-phosphate (R00959, EC 5.4.2.2). Catalysed by phosphomannomutase / phosphoglucomutase: KYT87_18840, KYT87_25245.
